Cardiolipin Biosynthesis CL(11:0/a-13:0/i-17:0/a-21:0) (SMP0186034)

Organism: Homo sapiens
Category: Metabolite Pathway / Metabolic

Summary
Cardiolipin (CL) is an important component of the inner mitochondrial membrane where it constitutes about 20% of the total lipid composition. It is essential for the optimal function of numerous enzymes that are involved in mitochondrial energy metabolism (Wikipedia). Cardiolipin biosynthesis occurs mainly in the mitochondria, but there also exists an alternative synthesis route for CDP-diacylglycerol that takes place in the endoplasmic reticulum. This second route may supplement this pathway. All membrane-localized enzymes are coloured dark green in the image. First, dihydroxyacetone phosphate (or glycerone phosphate) from glycolysis is used by the cytosolic enzyme glycerol-3-phosphate dehydrogenase [NAD(+)] to synthesize sn-glycerol 3-phosphate. Second, the mitochondrial outer membrane enzyme glycerol-3-phosphate acyltransferase esterifies an acyl-group to the sn-1 position of sn-glycerol 3-phosphate to form 1-acyl-sn-glycerol 3-phosphate (lysophosphatidic acid or LPA). Third, the enzyme 1-acyl-sn-glycerol-3-phosphate acyltransferase converts LPA into phosphatidic acid (PA or 1,2-diacyl-sn-glycerol 3-phosphate) by esterifying an acyl-group to the sn-2 position of the glycerol backbone. PA is then transferred to the inner mitochondrial membrane to continue cardiolipin synthesis. Fourth, magnesium-dependent phosphatidate cytidylyltransferase catalyzes the conversion of PA into CDP-diacylglycerol. Fifth, CDP-diacylglycerol--glycerol-3-phosphate 3-phosphatidyltransferase synthesizes phosphatidylglycerophosphate (PGP). Sixth, phosphatidylglycerophosphatase and protein-tyrosine phosphatase dephosphorylates PGP to form phosphatidylglycerol (PG). Last, cardiolipin synthase catalyzes the synthesis of cardiolipin by transferring a phosphatidyl group from a second CDP-diacylglycerol to PG. It requires a divalent metal cation cofactor.

Proteins
Glycerol-3-phosphate dehydrogenase [NAD(+)], cytoplasmic (GPD1, P21695); 1-Acyl-sn-glycerol-3-phosphate acyltransferase epsilon (AGPAT5, Q9NUQ2); Phosphatidate cytidylyltransferase 2 (CDS2, O95674); CDP-diacylglycerol--glycerol-3-phosphate 3-phosphatidyltransferase, mitochondrial (PGS1, Q32NB8); Phosphatidylglycerophosphatase and protein-tyrosine phosphatase 1 (PTPMT1, Q8WUK0); Cardiolipin synthase (CRLS1, Q9UJA2); Glycerol-3-phosphate acyltransferase

Genes in the diagram
GPAM

Metabolites
Anteisotridecanoyl-CoA; CDP-DG(i-17:0/a-21:0); Coenzyme A; Cytidine monophosphate; Cytidine triphosphate; Dihydroxyacetone phosphate; Glycerol 3-phosphate; Hydrogen Ion; NAD; NADH; PG(16:0/16:0); Phosphate; Pyrophosphate; Undecanoyl-CoA; Water

Reactions among these elements
1. Dihydroxyacetone phosphate + NADH => Glycerol 3-phosphate + NAD; catalysed by Glycerol-3-phosphate dehydrogenase [NAD(+)], cytoplasmic (GPD1)

References
PMID 16678169, PMID 21173190, PMID 22409430, PMID 18238778, PMID 24549054, PMID 7772607, PMID 14702039, PMID 17974005